Path2Models BMID000000141015: genome-scale metabolic model of Shewanella sp. (strain MR-4)
Generated automatically from KEGG and MetaCyc with the SuBliMinaL Toolbox for the Path2Models project (PMID 24180668). The file also holds 2050 placeholder transport steps without genes, one for each metabolite, which are not listed.

The model has 2078 reactions, 4037 metabolites and 1599 genes. Metabolites by compartment: intracellular 2002, extracellular 2002, biomass 33.
The model assigns no subsystems; reactions are grouped by the KEGG pathway of their KEGG reaction, so a group may be only a fragment of its pathway. Arrows are two-way because the pipeline did not curate directions.

Subsystems (reactions, genes):
- Reactions with no subsystem: 846, 574
- Purine metabolism: 92, 121
- Pyrimidine metabolism: 76, 78
- Arginine and proline metabolism: 57, 82
- Porphyrin and chlorophyll metabolism: 45, 57
- Cysteine and methionine metabolism: 43, 48
- Pyruvate metabolism: 40, 69
- Glycolysis / Gluconeogenesis: 38, 67
- Fatty acid degradation: 34, 28
- Amino sugar and nucleotide sugar metabolism: 33, 51
- Valine, leucine and isoleucine degradation: 33, 37
- Glycine, serine and threonine metabolism: 32, 55
- Ubiquinone and other terpenoid-quinone biosynthesis: 31, 32
- Alanine, aspartate and glutamate metabolism: 31, 58
- Phenylalanine, tyrosine and tryptophan biosynthesis: 31, 41
- Fatty acid biosynthesis: 30, 19
- Carbon fixation pathways in prokaryotes: 29, 75
- Glyoxylate and dicarboxylate metabolism: 29, 70
- Methane metabolism: 28, 72
- Folate biosynthesis: 27, 33
- Citrate cycle (TCA cycle): 26, 45
- One carbon pool by folate: 26, 26
- Fatty acid elongation: 25, 18
- Nitrogen metabolism: 25, 34
- Glycerophospholipid metabolism: 25, 31
- Butanoate metabolism: 24, 42
- Valine, leucine and isoleucine biosynthesis: 24, 26
- Pentose phosphate pathway: 23, 35
- Aminoacyl-tRNA biosynthesis: 23, 48
- Carbon fixation in photosynthetic organisms: 21, 40
- Propanoate metabolism: 21, 27
- Starch and sucrose metabolism: 20, 29
- Glutathione metabolism: 20, 41
- Pantothenate and CoA biosynthesis: 20, 37
- Histidine metabolism: 20, 28
- Nicotinate and nicotinamide metabolism: 19, 26
- Terpenoid backbone biosynthesis: 18, 22
- Phenylalanine metabolism: 18, 26
- Lipopolysaccharide biosynthesis: 18, 25
- Lysine biosynthesis: 16, 27
- Biotin metabolism: 16, 19
- Biosynthesis of unsaturated fatty acids: 15, 17
- Tyrosine metabolism: 15, 24
- Chlorocyclohexane and chlorobenzene degradation: 15, 7
- Vitamin B6 metabolism: 15, 12
- Tryptophan metabolism: 14, 16
- Peptidoglycan biosynthesis: 14, 20
- Selenocompound metabolism: 14, 19
- Sulfur metabolism: 13, 22
- Fructose and mannose metabolism: 12, 12
- Benzoate degradation: 12, 15
- Thiamine metabolism: 12, 12
- Riboflavin metabolism: 12, 21
- Galactose metabolism: 10, 15
- beta-Alanine metabolism: 10, 15
- Steroid degradation: 10, 3
- Lysine degradation: 9, 10
- Pentose and glucuronate interconversions: 8, 13
- Glycerolipid metabolism: 8, 15
- alpha-Linolenic acid metabolism: 8, 11
- Chloroalkane and chloroalkene degradation: 8, 5
- Inositol phosphate metabolism: 7, 9
- Ascorbate and aldarate metabolism: 7, 9
- Taurine and hypotaurine metabolism: 7, 16
- D-Glutamine and D-glutamate metabolism: 7, 22
- Styrene degradation: 7, 8
- Geraniol degradation: 6, 6
- Streptomycin biosynthesis: 6, 13
- Toluene degradation: 6, 5
- Naphthalene degradation: 6, 4
- Aminobenzoate degradation: 5, 10
- Cyanoamino acid metabolism: 5, 9
- C5-Branched dibasic acid metabolism: 5, 13
- Polycyclic aromatic hydrocarbon degradation: 5, 2
- Glucosinolate biosynthesis: 4, 4
- Polyketide sugar unit biosynthesis: 4, 11
- Ether lipid metabolism: 4, 1
- Arachidonic acid metabolism: 4, 7
- Lipoic acid metabolism: 4, 2
- Limonene and pinene degradation: 4, 4
- Synthesis and degradation of ketone bodies: 3, 7
- Xylene degradation: 3, 3
- Fluorobenzoate degradation: 3, 3
- Nitrotoluene degradation: 3, 1
- Phenylpropanoid biosynthesis: 3, 2
- Retinol metabolism: 3, 3
- Steroid hormone biosynthesis: 3, 1
- Penicillin and cephalosporin biosynthesis: 2, 3
- Novobiocin biosynthesis: 2, 5
- Isoquinoline alkaloid biosynthesis: 2, 3
- Tropane, piperidine and pyridine alkaloid biosynthesis: 2, 5
- Dioxin degradation: 2, 2
- Bisphenol degradation: 2, 1
- D-Alanine metabolism: 2, 4
- Butirosin and neomycin biosynthesis: 2, 5
- Caprolactam degradation: 2, 3
- Glycosphingolipid biosynthesis - ganglio series: 2, 1
- Glycosaminoglycan degradation: 2, 1
- DDT degradation: 2, 1
- Biosynthesis of siderophore group nonribosomal peptides: 1, 2
- Benzoxazinoid biosynthesis: 1, 3
- Biosynthesis of vancomycin group antibiotics: 1, 2
- Tetracycline biosynthesis: 1, 1
- Aflatoxin biosynthesis: 1, 1
- Biosynthesis of type II polyketide products: 1, 3
- Linoleic acid metabolism: 1, 1
- Zeatin biosynthesis: 1, 1
- Biosynthesis of ansamycins: 1, 1
- Phosphonate and phosphinate metabolism: 1, 1
- Ethylbenzene degradation: 1, 2
- Brassinosteroid biosynthesis: 1, 1
- Primary bile acid biosynthesis: 1, 0
- Drug metabolism - other enzymes: 1, 1
- Sesquiterpenoid and triterpenoid biosynthesis: 1, 0
- Insect hormone biosynthesis: 1, 0

Biomass reaction BIOMASS_REACTION: glycine + L-tyrosine zwitterion + L-aspartate(1-) + L-lysinium(1+) + L-threonine zwitterion + L-isoleucine zwitterion + L-leucine zwitterion + L-valine zwitterion + L-argininium(1+) + L-asparagine zwitterion + glutamate(1-) + L-glutamine zwitterion + L-proline + L-histidine zwitterion + L-alanine zwitterion + L-serine + L-cysteine zwitterion + L-methionine zwitterion + L-phenylalanine + L-tryptophan zwitterion + AMP + GMP(3-) + CMP + UMP(2-) + dAMP + dGMP(2-) + dCMP(2-) + dTMP + glycogen + ATP => ADP + phosphate + biomass